testpFBAData (opencobra/cobratoolbox): Anaplerotic reactions
Organism: Escherichia coli str. K-12 substr. MG1655
6 reactions and 7 genes.

1. Isocitrate lyase (ICL), EC 4.1.3.1
   Isocitrate [cytosol] => Glyoxylate [cytosol] + Succinate [cytosol] + fluxMeasure
   Genes: aceA [b4015]

2. Malate synthase (MALS), EC 2.3.3.9
   Acetyl-CoA [cytosol] + Glyoxylate [cytosol] + H2O [cytosol] => CoA [cytosol] + H+ [cytosol] + mal-L [cytosol] + fluxMeasure
   Genes: aceB [b4014] or glcB [b2976]

3. Malic enzyme (NAD) (ME1), EC 1.1.1.38, 1.1.1.39
   mal-L [cytosol] + NAD+ [cytosol] => CO2 [cytosol] + NADH [cytosol] + Pyruvate [cytosol] + fluxMeasure
   Genes: maeA [b1479]

4. Malic enzyme (NADP) (ME2), EC 1.1.1.40
   mal-L [cytosol] + NADP+ [cytosol] => CO2 [cytosol] + NADPH [cytosol] + Pyruvate [cytosol] + fluxMeasure
   Genes: maeB [b2463]

5. Phosphoenolpyruvate carboxylase (PPC), EC 4.1.1.31
   CO2 [cytosol] + H2O [cytosol] + Phosphoenolpyruvate [cytosol] => H+ [cytosol] + Oxaloacetate [cytosol] + Phosphate [cytosol] + fluxMeasure
   Genes: ppc [b3956]

6. Phosphoenolpyruvate carboxykinase (PPCK), EC 4.1.1.49
   ATP C10H12N5O13P3 [cytosol] + Oxaloacetate [cytosol] => ADP C10H12N5O10P2 [cytosol] + CO2 [cytosol] + Phosphoenolpyruvate [cytosol] + fluxMeasure
   Genes: pck [b3403]

Genes: aceA, aceB, glcB, maeA, maeB, ppc, pck